# Cardiolipin Biosynthesis CL(20:5(5Z,8Z,11Z,14Z,17Z)/20:2(11Z,14Z)/20:3(11Z,14Z,17Z)/22:6(4Z,7Z,10Z,13Z,16Z,19Z)) (SMP0247283)

Organism: Homo sapiens
Category: Metabolite Pathway / Metabolic

## Description
Cardiolipin (CL) is an important component of the inner mitochondrial membrane where it constitutes about 20% of the total lipid composition. It is essential for the optimal function of numerous enzymes that are involved in mitochondrial energy metabolism (Wikipedia). Cardiolipin biosynthesis occurs mainly in the mitochondria, but there also exists an alternative synthesis route for CDP-diacylglycerol that takes place in the endoplasmic reticulum. This second route may supplement this pathway. All membrane-localized enzymes are coloured dark green in the image. First, dihydroxyacetone phosphate (or glycerone phosphate) from glycolysis is used by the cytosolic enzyme glycerol-3-phosphate dehydrogenase [NAD(+)] to synthesize sn-glycerol 3-phosphate. Second, the mitochondrial outer membrane enzyme glycerol-3-phosphate acyltransferase esterifies an acyl-group to the sn-1 position of sn-glycerol 3-phosphate to form 1-acyl-sn-glycerol 3-phosphate (lysophosphatidic acid or LPA). Third, the enzyme 1-acyl-sn-glycerol-3-phosphate acyltransferase converts LPA into phosphatidic acid (PA or 1,2-diacyl-sn-glycerol 3-phosphate) by esterifying an acyl-group to the sn-2 position of the glycerol backbone. PA is then transferred to the inner mitochondrial membrane to continue cardiolipin synthesis. Fourth, magnesium-dependent phosphatidate cytidylyltransferase catalyzes the conversion of PA into CDP-diacylglycerol. Fifth, CDP-diacylglycerol--glycerol-3-phosphate 3-phosphatidyltransferase synthesizes phosphatidylglycerophosphate (PGP). Sixth, phosphatidylglycerophosphatase and protein-tyrosine phosphatase dephosphorylates PGP to form phosphatidylglycerol (PG). Last, cardiolipin synthase catalyzes the synthesis of cardiolipin by transferring a phosphatidyl group from a second CDP-diacylglycerol to PG. It requires a divalent metal cation cofactor.

## Proteins
Glycerol-3-phosphate dehydrogenase [NAD(+)], cytoplasmic (GPD1, P21695); 1-Acyl-sn-glycerol-3-phosphate acyltransferase epsilon (AGPAT5, Q9NUQ2); Phosphatidate cytidylyltransferase 2 (CDS2, O95674); CDP-diacylglycerol--glycerol-3-phosphate 3-phosphatidyltransferase, mitochondrial (PGS1, Q32NB8); Phosphatidylglycerophosphatase and protein-tyrosine phosphatase 1 (PTPMT1, Q8WUK0); Cardiolipin synthase (CRLS1, Q9UJA2); Glycerol-3-phosphate acyltransferase

## Genes in the diagram
GPAM

## Metabolites
Coenzyme A; Cytidine monophosphate; Cytidine triphosphate; Dihydroxyacetone phosphate; Eicosadienoyl-CoA; Eicosapentaenoyl-CoA; Glycerol 3-phosphate; Hydrogen Ion; LysoPA(20:5(5Z,8Z,11Z,14Z,17Z)/0:0); NAD; NADH; PA(20:5(5Z,8Z,11Z,14Z,17Z)/20:2(11Z,14Z)); PG(16:0/16:0); Phosphate; Pyrophosphate; Water

## Reactions among these elements
1. Dihydroxyacetone phosphate + NADH => Glycerol 3-phosphate + NAD; catalyst: Glycerol-3-phosphate dehydrogenase [NAD(+)], cytoplasmic (GPD1)
2. Eicosapentaenoyl-CoA + Glycerol 3-phosphate => Coenzyme A + LysoPA(20:5(5Z,8Z,11Z,14Z,17Z)/0:0); catalyst: Glycerol-3-phosphate acyltransferase (GPAM)

## References
PMID 16678169, PMID 21173190, PMID 22409430, PMID 16460752, PMID 24549054, PMID 7772607, PMID 14702039, PMID 17974005